Transport, Outer Membrane in an organism or community that the file does not name
Subsystem of CH8-bin.22 (IdunBurgos/Enrichment_cultures_GEM_analysis), a genome-scale metabolic model of an organism or community that the file does not name. It holds 21 reactions and 3 genes.
The model file names no subsystems; reactions are grouped by the subsystem or pathway that their identifiers have in BiGG, VMH, KEGG or MetaCyc, so a group may be only a fragment of its pathway.

1. Chloramphenicol transport via TolC system
   Chloramphenicol [periplasm] + H+ [periplasm] -> Chloramphenicol [extracellular space] + H+ [cytosol]
   Genes: gene226 or (gene1356 and gene1357)

2. Co transport via diffusion (extracellular to periplasm)
   Carbon monoxide [extracellular space] <-> Carbon monoxide [periplasm]
   Genes: none (spontaneous)

3. Salmochelin S4 Fe III transport via ton system extracellular
   H+ [periplasm] + Salmochelin-S4-Fe-III [extracellular space] -> H+ [cytosol] + Salmochelin-S4-Fe-III [periplasm]

4. Novobiocin transport via diffusion (extracellular to periplasm)
   Novobiocin [extracellular space] <-> Novobiocin [periplasm]
   Genes: none (spontaneous)

5. Novobiocin transport via TolC system
   H+ [periplasm] + Novobiocin [periplasm] -> H+ [cytosol] + Novobiocin [extracellular space]
   Genes: gene226

Boundary reactions, extracellular space, both ways: L alaninylhistidine; L alaninylleucine; L alaninylthreonine; L alaninyltryptophan; L-Carnosine; L glycinylglutamine; L glycinylglutamate; L Glycinylmethionine; Glycylphenylalanine; L glycinylserine; L histidinylglycine; L histidinylhistidine; Leucylleucine; M-Xylene; P-methyltoluene; Toluene.

Genes: gene226, gene1356, gene1357